One subsystem of CreolePotato (oquinterol/GEMs-Phureja-Creole), a genome-scale metabolic model of an organism or community that the file does not name: 4 reactions and 8 genes.
The model file names no subsystems; reactions are grouped by the subsystem or pathway that their identifiers have in BiGG, VMH, KEGG or MetaCyc, so a group may be only a fragment of its pathway.

1. UTP:alpha-D-glucose-1-phosphate uridylyltransferase, EC 2.7.7.9
   UTP + Glucose-1-phosphate ⇌ PPi + UDP-glucose  (cytosol)
   Genes: UGP or UGP or g21754.t1 or UGP

2. UDPglucose:NAD+ oxidoreductase, EC 1.1.1.22
   H2O + 2 NAD + UDP-glucose ⇌ 2 NADH + 3 H+ + UDPglucuronate  (cytosol)
   Genes: UGD1 or UGD1 or UGD1 or UGD1 or UGD1 or UGD1 or UGD1 or UGD1

3. UTP:1-phospho-alpha-D-glucuronate uridylyltransferase, EC 2.7.7.44
   UTP + 1-Phospho-alpha-D-glucuronate ⇌ PPi + UDPglucuronate  (cytosol)

4. ATP:D-glucuronate 1-phosphotransferase, EC 2.7.1.43
   ATP + beta-D-Glucuronic acid ⇌ ADP + H+ + 1-Phospho-alpha-D-glucuronate  (cytosol)
   Genes: g133516.t1 or g133691.t1 or g135528.t1 or g135700.t1 or g34238.t1

Subsystem: Pentose and glucuronate interconversions